One subsystem of iZ_1308 (pascalaldo/bigg_models_data), a genome-scale metabolic model of an organism or community that the file does not name: 10 reactions and 9 genes.
The model file names no subsystems; reactions are grouped by the subsystem or pathway that their identifiers have in BiGG, VMH, KEGG or MetaCyc, so a group may be only a fragment of its pathway.

1. phosphoribosylpyrophosphate synthetase, EC 2.7.6.1
   ATP + alpha-D-Ribose 5-phosphate <-> AMP + H+ + 5-Phospho-alpha-D-ribose 1-diphosphate  (cytosol)
   Genes: Z1978

2. ATP phosphoribosyltransferase, EC 2.4.2.17
   ATP + 5-Phospho-alpha-D-ribose 1-diphosphate -> Diphosphate + 1-(5-Phosphoribosyl)-ATP  (cytosol)
   Genes: Z3181

3. phosphoribosyl-ATP pyrophosphatase, EC 3.6.1.31
   H2O + 1-(5-Phosphoribosyl)-ATP -> H+ + Diphosphate + 1-(5-Phosphoribosyl)-AMP  (cytosol)
   Genes: Z3188

4. phosphoribosyl-AMP cyclohydrolase, EC 3.5.4.19
   H2O + 1-(5-Phosphoribosyl)-AMP -> 1-(5-Phosphoribosyl)-5-[(5-phosphoribosylamino)methylideneamino]imidazole-4-carboxamide  (cytosol)
   Genes: Z3188

5. 1-(5-phosphoribosyl)-5-[(5-phosphoribosylamino)methylideneamino)imidazole-4-carboxamide isomerase, EC 5.3.1.16
   1-(5-Phosphoribosyl)-5-[(5-phosphoribosylamino)methylideneamino]imidazole-4-carboxamide <-> 5-[(5-phospho-1-deoxyribulos-1-ylamino)methylideneamino]-1-(5-phosphoribosyl)imidazole-4-carboxamide  (cytosol)
   Genes: Z3186

6. Imidazole-glycerol-3-phosphate synthase, EC 2.4.2.-, 4.1.3.-, 4.3.2.
   L-Glutamine + 5-[(5-phospho-1-deoxyribulos-1-ylamino)methylideneamino]-1-(5-phosphoribosyl)imidazole-4-carboxamide -> 5-Amino-1-(5-Phospho-D-ribosyl)imidazole-4-carboxamide + D-erythro-1-(Imidazol-4-yl)glycerol 3-phosphate + L-Glutamate + H+  (cytosol)
   Genes: Z3185 and Z3187

7. imidazoleglycerol-phosphate dehydratase, EC 4.2.1.19
   D-erythro-1-(Imidazol-4-yl)glycerol 3-phosphate -> H2O + 3-(Imidazol-4-yl)-2-oxopropyl phosphate  (cytosol)
   Genes: Z3184

8. histidinol-phosphate transaminase, EC 2.6.1.9
   L-Glutamate + 3-(Imidazol-4-yl)-2-oxopropyl phosphate -> 2-Oxoglutarate + L-Histidinol phosphate  (cytosol)
   Genes: Z3183

9. histidinol-phosphatase, EC 3.1.3.15
   H2O + L-Histidinol phosphate -> L-Histidinol + Phosphate  (cytosol)
   Genes: Z3184

10. histidinol dehydrogenase, EC 1.1.1.23
   H2O + L-Histidinol + 2 NAD+ -> 3 H+ + L-Histidine + 2 NADH  (cytosol)
   Genes: Z3182

Subsystem: Histidine metabolism